AGORA 1.03 Pediococcus pentosaceus ATCC 25745: Pentose phosphate pathway
Organism: Pediococcus pentosaceus ATCC 25745
21 reactions and 23 genes.

- ATP + 2-deoxy-D-ribose => 2-deoxy-D-ribose 5-phosphate(2-) + ADP + H+ in the cytosol. Deoxyribokinase (EC 2.7.1.15), encoded by g.647.peg.39 or g.647.peg.477.
- beta-D-glucose 6-phosphate + NADP+ <=> 6-phospho-D-glucono-1,5-lactone + H+ + NADPH in the cytosol. beta-D-Glucose-6-phosphateNADP+ 1-oxoreductase (EC 1.1.1.363, 1.1.1.49), encoded by 278197.10.peg.1108.
- D-Glucose 6-phosphate + NADP+ <=> 6-phospho-D-glucono-1,5-lactone + H+ + NADPH in the cytosol. Glucose 6-Phosphate Dehydrogenase (EC 1.1.1.363, 1.1.1.49), encoded by 278197.10.peg.1108.
- 6-phospho-D-glucono-1,5-lactone + H2O => 6-Phospho-D-gluconate + H+ in the cytosol. 6-Phosphogluconolactonase (EC 3.1.1.31), encoded by 278197.10.peg.1056.
- 6-Phospho-D-gluconate + NADP+ => CO2 + NADPH + D-ribulose 5-phosphate(2-) in the cytosol. Phosphogluconate Dehydrogenase (EC 1.1.1.351, 1.1.1.44), encoded by 278197.10.peg.1197 or 278197.10.peg.636.
- D-ribulose 5-phosphate(2-) <=> D-xylulose 5-phosphate(2-) in the cytosol. Ribulose 5-Phosphate 3-Epimerase (EC 5.1.3.1), encoded by g.647.peg.1692.
- phosphate + D-xylulose 5-phosphate(2-) => Acetyl phosphate + Glyceraldehyde 3-phosphate + H2O in the cytosol. D-Xylulose 5-phosphate D-glyceraldehyde-3-phosphate-lyase, encoded by g.647.peg.1680.
- Glyceraldehyde 3-phosphate + Sedoheptulose 7-phosphate <=> D-Erythrose 4-phosphate + D-Fructose 6-phosphate in the cytosol. Transaldolase (EC 2.2.1.2), no gene assigned.
- Sedoheptulose 1,7-bisphosphate <=> Dihydroxyacetone phosphate + D-Erythrose 4-phosphate in the cytosol. Sedoheptulose 1,7-bisphosphate D-glyceraldehyde-3-phosphate-lyase (EC 4.1.2, 4.1.2.13), encoded by g.647.peg.64.
- alpha-D-Ribose 5-phosphate <=> D-ribulose 5-phosphate(2-) in the cytosol. Ribose-5-Phosphate Isomerase (EC 5.3.1.6), encoded by 278197.10.peg.1327.
- 6-Phospho-D-gluconate + NAD+ => CO2 + NADH + D-ribulose 5-phosphate(2-) in the cytosol. phosphogluconate dehydrogenase, NAD-dependent, encoded by g.647.peg.653 or g.647.peg.1642.
- ATP + D-gluconate => 6-Phospho-D-gluconate + ADP + H+ in the cytosol. gluconokinase (EC 2.7.1.12), encoded by g.647.peg.130 or g.647.peg.130.
- beta D-glucose + NAD+ <=> Gluconolactone + H+ + NADH in the cytosol. beta-D-Glucose:NAD+ 1-oxoreductase, encoded by 278197.10.peg.68.
- beta D-glucose + NADP+ <=> Gluconolactone + H+ + NADPH in the cytosol. beta-D-Glucose:NADP+ 1-oxoreductase, encoded by 278197.10.peg.68.
- ATP + Sedoheptulose 7-phosphate => ADP + H+ + Sedoheptulose 1,7-bisphosphate in the cytosol. ATPSedoheptulose 7-phosphate 1-phosphotransferase (EC 2.7.1, 2.7.1.11), encoded by g.647.peg.97 or (g.647.peg.772 or g.647.peg.1361).
- alpha-D-Ribose 1-phosphate <=> alpha-D-Ribose 5-phosphate in the cytosol. Phosphopentomutase (EC 5.4.2, 5.4.2.2, 5.4.2.7), encoded by g.647.peg.1551.
- ATP + alpha-D-Ribose 5-phosphate <=> AMP + H+ + 5-Phospho-alpha-D-ribose 1-diphosphate in the cytosol. Phosphoribosylpyrophosphate Synthetase (EC 2.7.6.1), encoded by g.647.peg.901 or g.647.peg.904.
- ATP + D-ribose => ADP + H+ + alpha-D-Ribose 5-phosphate in the cytosol. Ribokinase (EC 2.7.1.15), encoded by g.647.peg.39 or g.647.peg.477.
- ATP + D-ribulose => ADP + H+ + D-ribulose 5-phosphate(2-) in the cytosol. D-Ribulokinase, encoded by g.647.peg.598 or g.647.peg.1274.
- ATP + L-Ribulose => ADP + H+ + L-Ribulose 5-phosphate in the cytosol. L-ribulokinase (L-ribulose) (EC 2.7.1.16), encoded by g.647.peg.598.
- ATP + D-xylulose => ADP + H+ + D-xylulose 5-phosphate(2-) in the cytosol. Xylulokinase (EC 2.7.1.17), encoded by g.647.peg.322.

Genes: g.647.peg.39, g.647.peg.477, g.647.peg.64, 278197.10.peg.1108, 278197.10.peg.1197, 278197.10.peg.636, g.647.peg.653, g.647.peg.1642, g.647.peg.130, 278197.10.peg.68, g.647.peg.97, g.647.peg.772, g.647.peg.1361, 278197.10.peg.1056, g.647.peg.1551, g.647.peg.901, g.647.peg.904, g.647.peg.598, g.647.peg.1274, g.647.peg.1692, 278197.10.peg.1327, g.647.peg.1680, g.647.peg.322